Model Exported from COBRA Toolbox (emilpaulitz/PCM): MetaCyc:pentose phosphate pathway (non-oxidative branch) I
Organism: Arabidopsis thaliana
8 reactions and 4 genes.

- D-Fructose 6-phosphate + Glyceraldehyde 3-phosphate + 0.20813 prot_F4IW47 → 2 H+, proton + Xylulose 5-phosphate + Erythrose 4-phosphate in the chloroplast. D-Fructose 6-phosphate:D-glyceraldehyde-3-phosphate glycolaldehyde transferase (EC 2.2.1.1), encoded by AT2G45290.
- 2 H+, proton + Xylulose 5-phosphate + Erythrose 4-phosphate + 0.20813 prot_F4IW47 → D-Fructose 6-phosphate + Glyceraldehyde 3-phosphate in the chloroplast. D-Fructose 6-phosphate:D-glyceraldehyde-3-phosphate glycolaldehyde transferase (reversible) (EC 2.2.1.1), encoded by AT2G45290.
- D-Fructose 6-phosphate + Glyceraldehyde 3-phosphate + 0.20825 prot_Q8RWV0 → 2 H+, proton + Xylulose 5-phosphate + Erythrose 4-phosphate in the chloroplast. D-Fructose 6-phosphate:D-glyceraldehyde-3-phosphate glycolaldehyde transferase (EC 2.2.1.1), encoded by AT3G60750.
- 2 H+, proton + Xylulose 5-phosphate + Erythrose 4-phosphate + 0.20825 prot_Q8RWV0 → D-Fructose 6-phosphate + Glyceraldehyde 3-phosphate in the chloroplast. D-Fructose 6-phosphate:D-glyceraldehyde-3-phosphate glycolaldehyde transferase (reversible) (EC 2.2.1.1), encoded by AT3G60750.
- D-Fructose 6-phosphate + Erythrose 4-phosphate + 0.594158 prot_Q9LYR4 → 2 H+, proton + Glyceraldehyde 3-phosphate + Sedoheptulose 7-phosphate in the chloroplast. sedoheptulose-7-phosphate:D-glyceraldehyde-3-phosphate glyceronetransferase (reversible) (EC 2.2.1.2), encoded by TRA2.
- 2 H+, proton + Glyceraldehyde 3-phosphate + Sedoheptulose 7-phosphate + 1.01921 prot_Q9LYR4 → D-Fructose 6-phosphate + Erythrose 4-phosphate in the chloroplast. sedoheptulose-7-phosphate:D-glyceraldehyde-3-phosphate glyceronetransferase (EC 2.2.1.2), encoded by TRA2.
- Xylulose 5-phosphate + 0.00117406 prot_Q9SAU2 → Ribulose 5-phosphate in the chloroplast. D-Ribulose-5-phosphate 3-epimerase (reversible) (EC 5.1.3.1), encoded by RPE.
- Ribulose 5-phosphate + 0.00117406 prot_Q9SAU2 → Xylulose 5-phosphate in the chloroplast. D-Ribulose-5-phosphate 3-epimerase (EC 5.1.3.1), encoded by RPE.

Genes: AT2G45290, AT3G60750, RPE, TRA2